Pentose and glucuronate interconversions in Lactiplantibacillus plantarum
Subsystem of Lactobacillus plantarum strain JBE245 (Tjmoutinho/Lactobacillus), a genome-scale metabolic model of Lactiplantibacillus plantarum. It holds 13 reactions and 18 genes.
The model file names no subsystems; reactions are grouped by the subsystem or pathway that their identifiers have in BiGG, VMH, KEGG or MetaCyc, so a group may be only a fragment of its pathway.

- NAD + Xylitol <=> NADH + H+ + D-Lyxulose in the cytosol. Xylitol:NAD+ 2-oxidoreductase (D-xylulose-forming) (EC 1.1.1.9), encoded by 1590_._192_._peg_._1650.
- Xylose <=> D-Lyxulose in the cytosol. D-xylose aldose-ketose-isomerase (EC 5.3.1.5), encoded by 1590_._192_._peg_._2187.
- ATP + D-Ribulose <=> ADP + H+ + D-Ribulose5-phosphate in the cytosol. ATP:D-ribulose 5-phosphotransferase (EC 2.7.1.16, 2.7.1.47), encoded by 1590_._192_._peg_._3057 or 1590_._192_._peg_._115.
- UTP + Glucose-1-phosphate <=> PPi + UDP-glucose in the cytosol. UTP:alpha-D-glucose-1-phosphate uridylyltransferase (EC 2.7.7.9), encoded by 1590_._192_._peg_._678.
- H2O + Digalacturonate <=> 2 D-Galacturonate in the cytosol. rxn05122 (EC 3.2.1.67), encoded by 1590_._192_._peg_._3130.
- NAD + 2-keto-3-deoxygluconate <=> NADH + H+ + 2,5-Diketo-3-deoxy-D-gluconate in the cytosol. 2-Dehydro-3-deoxy-D-gluconate:NAD+ 5-oxidoreductase (EC 1.1.1.125, 1.1.1.127), encoded by 1590_._192_._peg_._3005 or 1590_._192_._peg_._3005.
- ATP + L-Lyxulose <=> ADP + H+ + L-Xylulose 1-phosphate in the cytosol. ATP:L-xylulose 1-phosphotransferase (EC 2.7.1.5), encoded by 1590_._192_._peg_._3084.
- L-Xylulose 1-phosphate <=> Glycerone-phosphate + Glycolaldehyde in the cytosol. L-xylulose 1-phosphate glycolaldehyde-lyase (glycerone-phosphate-forming) (EC 4.1.2.19), encoded by 1590_._192_._peg_._2302 or 1590_._192_._peg_._3052.
- NADP + L-Lyxitol <=> NADPH + H+ + L-Arabinose in the cytosol. L-Arabitol:NADP+ 1-oxidoreductase (EC 1.1.1.21), encoded by 1590_._192_._peg_._137 or 1590_._192_._peg_._2499 or 1590_._192_._peg_._2921.
- L-Arabinose <=> L-Ribulose in the cytosol. L-Arabinose aldose-ketose-isomerase (EC 5.3.1.4), encoded by 1590_._192_._peg_._3055 or 1590_._192_._peg_._2138.
- ATP + L-Ribulose <=> ADP + H+ + L-ribulose-5-phosphate in the cytosol. ATP:L-ribulose 5-phosphotransferase (EC 2.7.1.16), encoded by 1590_._192_._peg_._3057.
- L-ribulose-5-phosphate <=> D-Xylulose5-phosphate in the cytosol. L-ribulose-5-phosphate 4-epimerase (EC 5.1.3.4), encoded by 1590_._192_._peg_._3056.
- L-ribulose-5-phosphate <=> L-Xylulose 5-phosphate in the cytosol. L-ribulose-5-phosphate 3-epimerase (EC 5.-.-.-, 5.1.3.1, 5.1.3.22), encoded by 1590_._192_._peg_._2993 or 1590_._192_._peg_._746.